777.26 (emmamglass/PATHGENN): Reactions with no subsystem
Organism: Coxiella burnetii
73 reactions and 83 genes.
Identifiers like jar:G7057_08870 are KEGG genes, often of other species, which seem to stand in for this genome's matching genes.

1. rxn03282, EC 1.1.1.1
   5beta-Cholestane-3alpha,7alpha,26-triol + NAD ⇌ 3alpha,7alpha-Dihydroxy-5beta-cholestan-26-al + NADH + H+  (cytosol)
   Genes: jar:G7057_08870 or btm:MC28_2655

2. ATP:adenylylsulfate 3'-phosphotransferase, EC 2.7.1.25
   ATP + Adenylylselenate ⇌ 3'-Phosphoadenylylselenate + ADP + H+  (cytosol)
   Genes: pmob:HG718_01310 or nio:NITINOP_1277 or rpd:RPD_1153 or sno:Snov_3279 or rpe:RPE_1761

3. Pled, EC 2.7.7.65
   2 GTP ⇌ cdiGMP + 2 PPi + 2 H+  (cytosol)
   Genes: mbu:Mbur_2108 or cale:FDN13_13375 or ahu:A6A40_04110 or twi:Thewi_2301 or dti:Desti_1778 or salq:SYNTR_2283 or orm:HTY61_05640 or mmw:Mmwyl1_0655 or mai:MICA_2186 or cpaf:C6V80_04745 or din:Selin_0942

4. N-Acetylmuramoyl-Ala amidohydrolase, EC 3.5.1.28
   N-Acetylmuramoyl-Ala + H2O ⇌ N-Acetyl-D-muramoate + L-Alanine  (cytosol)
   Genes: crz:D1345_13185 or vfl:AL536_19105 or brr:C1N80_05275 or bmeg:BG04_76 or bmd:BMD_4084 or cbd:CBUD_1188 or pms:KNP414_01230

5. Protein biosynthesis
   0.25 L-Arginine + 0.05 L-Histidine + 0.5 L-Alanine + 0.5 L-Asparagine + 0.5 L-Aspartate + 0.05 L-Cysteine + 0.25 L-Glutamine + 0.5 L-Glutamate + 0.5 Glycine + 0.5 L-Isoleucine + 0.5 L-Leucine + 0.5 L-Lysine + 0.25 L-Methionine + 0.5 L-Phenylalanine + 0.25 L-Proline + 0.5 L-Serine + 0.5 L-Threonine + 0.05 L-Tryptophan + 0.25 L-Tyrosine + 0.5 L-Valine + H2O + 20 ATP → Protein biosynthesis + 20 ADP + 20 Phosphate  (cytosol)

6. Biomass Reaction
   0.4 Protein biosynthesis + 0.15 RNA transcription + 0.05 DNA replication + 0.05 Lipid + 0.2 Cofactor Pool + 20 H2O + 20 ATP → Biomass + 20 ADP + 20 Phosphate  (cytosol)

7. Cyanoglycoside glucohydrolase, EC 3.2.1.21
   Cyanoglycoside + H2O ⇌ Cyanohydrin + D-Glucose  (cytosol)
   Genes: lxy:O159_27230

8. tRNA-guanine:queuine tRNA-ribosyltransferase, EC 2.4.2.29
   Base Q + tRNA guanine ⇌ tRNA queuine + Guanine  (cytosol)
   Genes: cbu:CBU_1072 or dex:HWD60_19000

9. Atp:L-Selenomethione S-Adenosyltransferase, EC 2.5.1.6
   Selenomethionine + H2O + ATP ⇌ Se-Adenosylselenomethionine + Phosphate + PPi + H+  (cytosol)
   Genes: cbs:COXBURSA331_A0053

10. CTP:tRNA cytidylyltransferase, EC 2.7.7.72
   tRNA with a 3' cytidine + CTP ⇌ tRNA with a 3' CC + PPi + H+  (cytosol)
   Genes: mkc:kam1_162 or cbs:COXBURSA331_A2026 or tbd:Tbd_2360

11. ATP:tRNA adenylyltransferase, EC 2.7.7.72
   tRNA with a 3' CC + ATP ⇌ tRNA with a 3' CCA end + PPi + H+  (cytosol)
   Genes: mkc:kam1_162 or cbs:COXBURSA331_A2026 or tbd:Tbd_2360

12. UDP-N-acetyl-D-glucosamine:protein-O-beta-N-acetyl-D-glucosaminyl transferase, EC 2.4.1.255
   [Protein]-L-serine + UDP-N-acetylglucosamine ⇌ [Protein]-3-O-(N-acetyl-D-glucosaminyl)-L-serine + UDP  (cytosol)
   Genes: mko:MKLM6_3566 or bfz:BAU07_15440

13. 4-(phosphonooxy)threonine:NAD oxidoreductase, EC 1.1.1.262
   NAD + 4-(Phosphonooxy)-threonine → NADH + CO2 + 3-Amino-2-oxopropyl phosphate  (cytosol)
   Genes: cbs:COXBURSA331_A0104 or rhj:HZY79_12550

14. [enzyme]-S-sulfanylcysteine:tRNA-uridine sulfurtransferase(ATP-hydrolysing), EC 2.8.1.4
   tRNA uridine + C15812 + ATP ⇌ tRNA containing s2U + C15811 + PPi + AMP  (cytosol)
   Genes: cbs:COXBURSA331_A1298

15. ATP:N-acetyl-D-glucosamine 1-phosphotransferase, EC 2.7.1.162
   ATP + N-Acetyl-beta-D-glucosamine ⇌ 2-acetamido-2-deoxy-1-O-phosphonato-alpha-D-glucopyranose + ADP + H+  (cytosol)
   Genes: cbs:COXBURSA331_A0107 or mhey:H2LOC_009695

16. Udp Glucose Nad 6 Oxidoreductase
   H2O + NAD + UDP-glucose → NADH + 4 H+ + UDPglucuronate  (cytosol)
   Genes: cbu:CBU_0846

17. menaquinol:O2 oxidoreductase (H+-transporting), EC 1.10.3.12
   2 Menaquinol + O2 ⇌ 2 mql7 + 2 H2O  (cytosol)
   Genes: tap:GZ22_17090 or anx:ACH33_00660 or gmc:GY4MC1_3786 or pprt:ET464_14165

18. Os03g0599800 protein, EC 5.4.99.30
   UDP-L-arabinofuranose ⇌ UDP-L-arabinose  (cytosol)
   Genes: zmm:Zmob_0545

19. Protein N6 Octanoyl Lysine Sulfur Sulfurtransferase
   2 S + S-Adenosyl-L-methionine + Protein N6-(octanoyl)lysine ⇌ 5'-Deoxyadenosine + Protein N6-(lipoyl)lysine + L-Methionine + H+  (cytosol)
   Genes: cbu:CBU_1266

20. Methanol Hydrogen Peroxide Oxidoreductase, EC 1.11.1.21, 1.11.1.6, 1.11.1.7
   Methanol + H2O2 → Formaldehyde + 2 H2O  (cytosol)
   Genes: cbs:COXBURSA331_A0385

21. NADH:(quinone-acceptor) oxidoreductase, EC 1.6.5.2
   Vitamin K + NADH + H+ ⇌ Reduced Vitamin K + NAD  (cytosol)
   Genes: cbu:CBU_1579 or dat:HRM2_16600

22. Monocarboxylic acid amide amidohydrolase, EC 3.5.1.4
   Monocarboxylic acid amide + H2O ⇌ NH3 + Carboxylic acid  (cytosol)
   Genes: lagg:B0E33_10030

23. Cytochrome C Oxidase, EC 1.7.2.1, 1.9.3.1
   4 Cytochrome c2+ + O2 + 4 H+ ⇌ 4 Cytochrome c3+ + 2 H2O  (cytosol)
   Genes: bul:BW21_3430 or hhy:Halhy_4875 or cbs:COXBURSA331_A0944

24. 3'(2'),5'-BISPHOSPHATE-NUCLEOTIDASE-RXN, EC 3.1.3.7
   H2O + Adenosine 3-5-bisphosphate → Phosphate + AMP  (cytosol)
   Genes: cac:CA_C1092 or cbs:COXBURSA331_A0712 or kst:KSMBR1_2007 or cbs:COXBURSA331_A0819 or dal:Dalk_2742

25. O3-Acetyl-L-serine acetate-lyase (adding hydrogen sulfide), EC 2.5.1.47, 2.5.1.49
   H2S2O3 + O-Acetyl-L-serine + trdrd ⇌ Acetate + H+ + Sulfite + L-Cysteine + trdox  (cytosol)
   Genes: salo:EF888_15515 or cbs:COXBURSA331_A0059

26. Citrate Oxaloacetate-Lyase (Forming Acetate From The Pro-S Carboxymethyl Group Of Citrate), EC 4.1.3.6
   Citrate ⇌ Acetate + Oxaloacetate  (cytosol)
   Genes: cbd:CBUD_1708

27. (FeFe)-hydrogenase, EC 1.12.7.2, 1.12.99.-
   2 H+ + 2 Reducedferredoxin ⇌ 2 Oxidizedferredoxin + H2  (cytosol)
   Genes: atm:ANT_22050 or kpf:IX53_06785 or teu:TEU_02005

28. E 4 Hydroxy 3 Methylbut 2 En 1 Yl Diphosphate Oxidized Ferredoxin Oxidoreductase Hydrating
   10 H+ + 5 2-C-methyl-D-erythritol2-4-cyclodiphosphate + 2 Reducedferredoxin ⇌ 5 H2O + 5 1-Hydroxy-2-methyl-2-butenyl 4-diphosphate + 2 Oxidizedferredoxin  (cytosol)

29. 2-Methyl-3-oxopropanoate:NAD+ oxidoreductase (CoA-propanoylating), EC 1.2.1.27
   3-Oxo-2-methylpropanoate + NAD + CoA ⇌ NADH + CO2 + Propionyl-CoA  (cytosol)
   Genes: cbu:CBU_0927

30. Aconitate Hydratase, Glyoxysome, EC 4.2.1.3
   Citrate ⇌ Isocitrate  (cytosol)
   Genes: cbu:CBU_1720

31. dTDPglucose 4-epimerase, EC 5.1.3.2
   dTDPglucose ⇌ dTDP-galactose  (cytosol)
   Genes: cbs:COXBURSA331_A1121

32. glutathione-disulfide reductase, EC 1.8.1.7
   NADH + H+ + Oxidized glutathione ⇌ NAD + 2 GSH  (cytosol)
   Genes: mzh:Mzhil_1631

33. Se-Adenosylselenohomocysteine hydrolase, EC 3.3.1.1
   Se-Adenosylselenohomocysteine + H2O ⇌ Selenohomocysteine + Adenosine  (cytosol)
   Genes: cbu:CBU_2031

34. Acylphosphatase, EC 3.6.1.7
   H2O + 1,3-Bisphospho-D-glycerate → Phosphate + H+ + 3-Phosphoglycerate  (cytosol)
   Genes: cbs:COXBURSA331_A0091

35. Dihydrolipoamide Dehydrogenase, EC 1.8.1.4
   NAD + Dihydrolipoamide ⇌ NADH + H+ + Lipoamide  (cytosol)
   Genes: cbu:CBU_0463

36. PYRUVATEDECARB-RXN, EC 1.2.4.1
   Lipoamide + Pyruvate + H+ → S-Acetyldihydrolipoamide + CO2  (cytosol)
   Genes: cbu:CBU_0461 or cbu:CBU_0640 or cbu:CBU_0692 or cbs:COXBURSA331_A0804 or cbu:CBU_0693 or cbu:CBU_0639

37. 3-Methyl-2-Oxobutanoate:Lipoamide Oxidoreductase(Decarboxylating And Acceptor-2-Methylpropanoylating), EC 1.2.4.4
   H+ + 3-Methyl-2-oxobutanoate + Lipoamide → S-(2-Methylpropionyl)-dihydrolipoamide + CO2  (cytosol)
   Genes: sta:STHERM_c19760 or sfc:Spiaf_2502

38. 2-oxoisovalerate dehydrogenase, putative / 3-methyl-2-oxobutanoate dehydrogenase, putative / branched-chain alpha-keto acid dehydrogenase E1 alpha subunit, putative, EC 1.2.4.4
   2-Oxo-3-methylvalerate + H+ + Lipoamide ⇌ S-(2-Methylbutanoyl)-dihydrolipoamide + CO2  (cytosol)
   Genes: sta:STHERM_c19760 or sfc:Spiaf_2502

39. Nicotinate Nucleotide Pyrophosphate Phosphoribosyltransferase Carboxylating
   H+ + 5 PRPP + 3 Quinolinate → 13 CO + 6 PPi + 3 Nicotinate ribonucleotide  (cytosol)
   Genes: cbu:CBU_0098

40. diacylglycerol kinase (n-C14:0), EC 2.7.1.107
   1,2-Diacyl-sn-glycerol ditetradecanoyl + ATP ⇌ 1,2-ditetradecanoyl-sn-glycerol 3-phosphate + ADP  (cytosol)

41. CDP-Diacylglycerol pyrophostatase (n-C14:0), EC 3.6.1.26
   CDP-1,2-ditetradecanoylglycerol + H2O ⇌ CMP + H+ + 1,2-ditetradecanoyl-sn-glycerol 3-phosphate  (cytosol)

42. 1-tetradecanoyl-sn-glycerol 3-phosphate O-acyltransferase (n-C14:0), EC 2.3.1.51
   1-tetradecanoyl-sn-glycerol 3-phosphate + H+ + Myristoyl-ACP ⇌ 1,2-ditetradecanoyl-sn-glycerol 3-phosphate + ACP  (cytosol)

43. glycerol-3-phosphate acyltransferase (C14:0), EC 2.3.1.15
   Glycerol-3-phosphate + Myristoyl-ACP ⇌ 1-tetradecanoyl-sn-glycerol 3-phosphate + ACP  (cytosol)

44. Sodium Pump, EC 3.6.3.9, 7.2.2.l
   H2O [extracellular] + 2 K+ [extracellular] + 3 Na+ [extracellular] + ATP [cytosol] ⇌ 2 K+ [cytosol] + 3 Na+ [cytosol] + ADP [cytosol] + Phosphate [cytosol] + H+ [cytosol]

45. RNA transcription
   0.5 CTP + 0.5 UTP + 2 ATP + 0.5 GTP + H2O → RNA transcription + 2 ADP + 2 Phosphate + PPi  (cytosol)

46. palmitoyl-UDP-glucosyltransferase (monoglucosyl)
   1,2-Diacyl-sn-glycerol dihexadecanoyl + UDP-glucose ⇌ UDP + Monoglucosyl-1,2 dipalmitoylglycerol  (cytosol)

47. palmitoyl-UDP-glucosyltransferase (diglucosyl)
   Monoglucosyl-1,2 dipalmitoylglycerol + UDP-glucose ⇌ Diglucosyl-1,2 dipalmitoylglycerol + UDP  (cytosol)

48. Lipid composition
   0.005 Phosphatidylglycerophosphate ditetradecanoyl + 0.005 Phosphatidylglycerophosphate dihexadecanoyl + 0.005 Diglucosyl-1,2 dimyristoylglycerol + 0.005 Monoglucosyl-1,2 dimyristoylglycerol + 0.005 Phosphatidylglycerol dioctadecanoyl + 0.005 Diglucosyl-1,2 dipalmitoylglycerol + 0.005 Monoglucosyl-1,2 dipalmitoylglycerol → Lipid  (cytosol)

49. rxn01267
   H+ + Quinolinate → CO2 + Niacin  (cytosol)

50. DNA replication
   dATP + 0.5 dCTP + TTP + 0.5 dGTP + 4 ATP + H2O → DNA replication + 4 ADP + 4 Phosphate + PPi  (cytosol)

51. ubiquinol:O2 oxidoreductase, EC 1.10.3.10, 1.10.3.11
   O2 + 2 QH2 ⇌ 2 H2O + 2 Q  (cytosol)

52. rxn40643_c, EC 1.14.14.47
   4 O2 + 2 L-Arginine + 4 H+ + 3 Reduced-flavodoxins ⇌ 2 NO + 4 H2O + 2 Citrulline + 3 Oxidized-flavodoxins  (cytosol)

53. 3-hydroxyisovaleryl-CoA hydratase
   3-Hydroxyisovaleryl-CoA ⇌ H2O + Tiglyl-CoA  (cytosol)

54. Branched-Chain Acyl-Coa Dehydrogenase, EC 1.3.99.12
   FAD + 2-Methylbutyryl-CoA ⇌ FADH2 + Tiglyl-CoA  (cytosol)

55. myristoyl-UDP-glucosyltransferase (monoglucosyl)
   UDP-glucose + 1,2-Diacyl-sn-glycerol ditetradecanoyl ⇌ UDP + Monoglucosyl-1,2 dimyristoylglycerol  (cytosol)

56. myristoyl-UDP-glucosyltransferase (diglucosyl)
   UDP-glucose + Monoglucosyl-1,2 dimyristoylglycerol ⇌ UDP + Diglucosyl-1,2 dimyristoylglycerol  (cytosol)

57. diacylglycerol kinase (n-C16:0), EC 2.7.1.107
   ATP + 1,2-Diacyl-sn-glycerol dihexadecanoyl ⇌ ADP + 1,2-dihexadecanoyl-sn-glycerol 3-phosphate  (cytosol)

58. Phospholipase A1 (phosphatidate, n-C16:0) (periplasm), EC 3.1.1.32
   1,2-dihexadecanoyl-sn-glycerol 3-phosphate + H2O ⇌ H+ + Palmitate + 2-hexadecanoyl-sn-glycerol 3-phosphate  (cytosol)

59. Lysophospholipase L2 (2-acylglycerophosphotidate, n-C16:0), EC 3.1.1.5
   2-hexadecanoyl-sn-glycerol 3-phosphate + H2O ⇌ 2 H+ + Glycerol-3-phosphate + Palmitate  (cytosol)

60. Lysophospholipase L1 (2-acylglycerophosphotidate, n-C18:0) (periplasm), EC 3.1.1.5
   1-octadecanoyl-sn-glycerol 3-phosphate + H2O ⇌ ocdca + H+ + Glycerol-3-phosphate  (cytosol)

61. Phosphatidylglycerol synthase (n-C14:0), EC 2.7.8.5
   Glycerol-3-phosphate + CDP-1,2-ditetradecanoylglycerol ⇌ CMP + Phosphatidylglycerophosphate ditetradecanoyl  (cytosol)

62. Phosphatidylglycerol synthase (n-C16:0), EC 2.7.8.5
   CDP-1,2-dihexadecanoylglycerol + Glycerol-3-phosphate ⇌ CMP + Phosphatidylglycerophosphate dihexadecanoyl  (cytosol)

63. Phospholipase A2 (phosphatidate, n-C18:0) (periplasm), EC 3.1.1.4
   1,2-dioctadecanoyl-sn-glycerol 3-phosphate + H2O ⇌ 2 H+ + ocdca + 1-octadecanoyl-sn-glycerol 3-phosphate  (cytosol)

64. CDP-Diacylglycerol pyrophostatase (n-C16:0), EC 3.6.1.26
   CDP-1,2-dihexadecanoylglycerol + H2O ⇌ CMP + H+ + 1,2-dihexadecanoyl-sn-glycerol 3-phosphate  (cytosol)

65. RXN-10033
   NH3 + H+ + 5-Dehydroquinate → 4 H2O + ABEE  (cytosol)

66. Cofactor Pool
   0.005 BIOT + 0.005 PAN + 0.005 Pyridoxol + 0.005 Folate + 0.005 Nicotinamide + 0.005 ABEE + 0.005 Riboflavin + 0.005 Thiamin + 0.005 Co2+ + 0.005 Mn2+ + 0.005 Mg + 0.005 Na+ + 0.005 Ca2+ + 0.005 Fe2+ + 0.005 K+ + 0.005 Cl- + 0.005 Acetyl-CoA + 0.0005 CoA + 0.0005 FAD + 0.005 NAD + 0.005 NADH + 0.005 NADP + 0.005 NADPH + 0.005 ATP + 0.005 ADP + 0.5 Phosphate + 0.005 PPi + 0.005 GTP + 0.005 GDP → Cofactor Pool  (cytosol)

67. Hydrogen selenide:NADP+ oxidoreductase, EC 1.8.1.2
   3 H2O + 3 NADPH + Selenide ⇌ 3 NADP + 10 H+ + Selenite  (cytosol)

68. Acetyl-Coa Carboxylase (Biotin-Dependent), EC 6.4.1.2
   Carboxybiotin-carboxyl-carrier protein + Acetyl-CoA ⇌ Holo-[carboxylase] + Malonyl-CoA  (cytosol)
   Genes: cbu:CBU_0893 or cbu:CBU_1510

69. B-Ketoacyl Synthetase (Octadecanoate)
   16 NADPH + Acetyl-CoA + 23 H+ + 8 Malonyl-CoA → 7 H2O + 16 NADP + 9 CoA + 8 CO2 + ocdca  (cytosol)

70. B-Ketoacyl Synthetase (Palmitate, N-C16:0)
   14 NADPH + Acetyl-CoA + 20 H+ + 7 Malonyl-CoA → 6 H2O + 14 NADP + 8 CoA + 7 CO2 + Palmitate  (cytosol)

71. biotin carboxylase, EC 6.3.4.14
   ATP + H2CO3 + Holo-[carboxylase] ⇌ ADP + Phosphate + H+ + Carboxybiotin-carboxyl-carrier protein  (cytosol)
   Genes: cbu:CBU_1726

72. cardiolipin synthase (periplasmic, n-C18:0)
   2 Phosphatidylglycerol dioctadecanoyl ⇌ cardiolipin tetraoctadecanoyl + Glycerol  (cytosol)

73. cardiolipin hydrolase (periplasm, n-C18:0)
   cardiolipin tetraoctadecanoyl + H2O ⇌ 1,2-dioctadecanoyl-sn-glycerol 3-phosphate + Phosphatidylglycerol dioctadecanoyl  (cytosol)